Biosynthesis of nucleotide sugars - Paraburkholderia phytofirmans PsJN
KEGG pathway bpy01250
Organism: Paraburkholderia phytofirmans PsJN (Prokaryotes > Bacteria > Betaproteobacteria > Paraburkholderia)
Projected from a reference pathway through KEGG orthologs, so not all of it need apply to this organism.
Only part of this genome's gene assignments is listed here.
Class: Pathway map

UDP-MurNAc biosynthesis, Fru-6P => UDP-MurNAc (module M00995, complete in this genome):
Step 1: D-Fructose 6-phosphate => D-Glucosamine 6-phosphate. L-Glutamine + D-Fructose 6-phosphate <=> L-Glutamate + D-Glucosamine 6-phosphate (R00768, EC 2.6.1.16). Catalysed by glutamine---fructose-6-phosphate transaminase (isomerizing): Bphyt_0562, Bphyt_1501, Bphyt_3728, Bphyt_4716.
Step 2: D-Glucosamine 6-phosphate => alpha-D-Glucosamine 1-phosphate. alpha-D-Glucosamine 1-phosphate <=> D-Glucosamine 6-phosphate (R02060, EC 5.4.2.10). Catalysed by phosphoglucosamine mutase: Bphyt_2860.
Step 3: alpha-D-Glucosamine 1-phosphate => N-Acetyl-alpha-D-glucosamine 1-phosphate. Acetyl-CoA + alpha-D-Glucosamine 1-phosphate <=> CoA + N-Acetyl-alpha-D-glucosamine 1-phosphate (R05332, EC 2.3.1.157). Catalysed by bifunctional UDP-N-acetylglucosamine pyrophosphorylase / glucosamine-1-phosphate N-acetyltransferase: Bphyt_3729.
Step 4: N-Acetyl-alpha-D-glucosamine 1-phosphate => UDP-N-acetyl-alpha-D-glucosamine. UTP + N-Acetyl-alpha-D-glucosamine 1-phosphate <=> Diphosphate + UDP-N-acetyl-alpha-D-glucosamine (R00416, EC 2.7.7.23). Catalysed by bifunctional UDP-N-acetylglucosamine pyrophosphorylase / glucosamine-1-phosphate N-acetyltransferase: Bphyt_3729.
Step 5: UDP-N-acetyl-alpha-D-glucosamine => UDP-N-acetyl-3-(1-carboxyvinyl)-D-glucosamine. Phosphoenolpyruvate + UDP-N-acetyl-alpha-D-glucosamine <=> UDP-N-acetyl-3-(1-carboxyvinyl)-D-glucosamine + Orthophosphate (R00660, EC 2.5.1.7). Catalysed by UDP-N-acetylglucosamine 1-carboxyvinyltransferase: Bphyt_3562.
Step 6: UDP-N-acetyl-3-(1-carboxyvinyl)-D-glucosamine => UDP-N-acetylmuramate. UDP-N-acetylmuramate + NAD+ <=> UDP-N-acetyl-3-(1-carboxyvinyl)-D-glucosamine + NADH + H+ (R03191, EC 1.3.1.98). Catalysed by UDP-N-acetylmuramate dehydrogenase: Bphyt_3207. Alternatively: UDP-N-acetylmuramate + NADP+ <=> UDP-N-acetyl-3-(1-carboxyvinyl)-D-glucosamine + NADPH + H+ (R03192, EC 1.3.1.98). Catalysed by UDP-N-acetylmuramate dehydrogenase: Bphyt_3207.

ADP-LDmanHep biosynthesis, sedoheptulose-7P => ADP-LDmanHep (module M00064, complete in this genome):
Step 1: Sedoheptulose 7-phosphate <=> D-glycero-beta-D-manno-Heptose 7-phosphate (R05645, EC 5.3.1.28). Catalysed by D-sedoheptulose 7-phosphate isomerase: Bphyt_0406.
Step 2: D-glycero-beta-D-manno-Heptose 7-phosphate => D-glycero-beta-D-manno-Heptose 1,7-bisphosphate. ATP + D-glycero-beta-D-manno-Heptose 7-phosphate <=> ADP + D-glycero-beta-D-manno-Heptose 1,7-bisphosphate (R05646, EC 2.7.1.167). Catalysed by D-glycero-beta-D-manno-heptose-7-phosphate kinase: Bphyt_0908, Bphyt_2996.
Step 3: D-glycero-beta-D-manno-Heptose 1,7-bisphosphate => D-glycero-beta-D-manno-Heptose 1-phosphate. D-glycero-beta-D-manno-Heptose 1,7-bisphosphate + H2O <=> D-glycero-beta-D-manno-Heptose 1-phosphate + Orthophosphate (R05647, EC 3.1.3.82). Catalysed by D-glycero-D-manno-heptose 1,7-bisphosphate phosphatase: Bphyt_0685.
Step 4: D-glycero-beta-D-manno-Heptose 1-phosphate => ADP-D-glycero-beta-D-manno-heptose. ATP + D-glycero-beta-D-manno-Heptose 1-phosphate <=> Diphosphate + ADP-D-glycero-beta-D-manno-heptose (R05644, EC 2.7.7.70). Catalysed by D-glycero-beta-D-manno-heptose 1-phosphate adenylyltransferase: Bphyt_0487.
Step 5: ADP-D-glycero-beta-D-manno-heptose <=> ADP-L-glycero-beta-D-manno-heptose (R05176, EC 5.1.3.20). Catalysed by ADP-L-glycero-D-manno-heptose 6-epimerase: Bphyt_2995.

CMP-KDO biosynthesis, ribulose-5P => CMP-KDO (module M00063, complete in this genome):
Step 1: D-Ribulose 5-phosphate => D-Arabinose 5-phosphate. D-Arabinose 5-phosphate <=> D-Ribulose 5-phosphate (R01530, EC 5.3.1.13). Catalysed by arabinose-5-phosphate isomerase: Bphyt_0601, Bphyt_6257.
Step 2: D-Arabinose 5-phosphate => 3-Deoxy-D-manno-octulosonate 8-phosphate. 3-Deoxy-D-manno-octulosonate 8-phosphate + Orthophosphate <=> Phosphoenolpyruvate + D-Arabinose 5-phosphate + H2O (R03254, EC 2.5.1.55). Catalysed by 2-dehydro-3-deoxyphosphooctonate aldolase (KDO 8-P synthase): Bphyt_2561, Bphyt_6260.
Step 3: 3-Deoxy-D-manno-octulosonate 8-phosphate => 3-Deoxy-D-manno-octulosonate. 3-Deoxy-D-manno-octulosonate 8-phosphate + H2O <=> 3-Deoxy-D-manno-octulosonate + Orthophosphate (R03350, EC 3.1.3.45). Catalysed by 3-deoxy-D-manno-octulosonate 8-phosphate phosphatase (KDO 8-P phosphatase): Bphyt_0600, Bphyt_6259.
Step 4: 3-Deoxy-D-manno-octulosonate => CMP-3-deoxy-D-manno-octulosonate. CTP + 3-Deoxy-D-manno-octulosonate <=> Diphosphate + CMP-3-deoxy-D-manno-octulosonate (R03351, EC 2.7.7.38). Catalysed by 3-deoxy-manno-octulosonate cytidylyltransferase (CMP-KDO synthetase): Bphyt_3198, Bphyt_6258.

UDP-Glc biosynthesis, Glc => UDP-Glc (module M00549, complete in this genome):
Step 1: alpha-D-Glucose => alpha-D-Glucose 6-phosphate. ATP + alpha-D-Glucose <=> ADP + alpha-D-Glucose 6-phosphate (R01786, EC 2.7.1.2). Catalysed by glucokinase: Bphyt_1025. Alternatively: Polyphosphate + alpha-D-Glucose <=> Polyphosphate + alpha-D-Glucose 6-phosphate (R02189, EC 2.7.1.63). Catalysed by polyphosphate glucokinase: Bphyt_7098.
Step 2: alpha-D-Glucose 6-phosphate => D-Glucose 1-phosphate. D-Glucose 1-phosphate <=> alpha-D-Glucose 6-phosphate (R00959, EC 5.4.2.2). Catalysed by phosphomannomutase / phosphoglucomutase: Bphyt_0920.
Step 3: D-Glucose 1-phosphate => UDP-glucose. UTP + D-Glucose 1-phosphate <=> Diphosphate + UDP-glucose (R00289, EC 2.7.7.9). Catalysed by UTP--glucose-1-phosphate uridylyltransferase: Bphyt_1973, Bphyt_2800, Bphyt_6276.

dTDP-L-Rha biosynthesis, Glc-1P => dTDP-L-Rha (module M00793, complete in this genome):
Step 1: D-Glucose 1-phosphate => dTDP-glucose. dTTP + D-Glucose 1-phosphate <=> Diphosphate + dTDP-glucose (R02328, EC 2.7.7.24). Catalysed by glucose-1-phosphate thymidylyltransferase: Bphyt_0879, Bphyt_6254.
Step 2: dTDP-glucose => dTDP-4-oxo-6-deoxy-D-glucose. dTDP-glucose <=> dTDP-4-oxo-6-deoxy-D-glucose + H2O (R06513, EC 4.2.1.46). Catalysed by dTDP-glucose 4,6-dehydratase: Bphyt_0878, Bphyt_6255.
Step 3: dTDP-4-oxo-6-deoxy-D-glucose <=> dTDP-4-dehydro-beta-L-rhamnose (R06514, EC 5.1.3.13). Catalysed by dTDP-4-dehydrorhamnose 3,5-epimerase: Bphyt_0880, Bphyt_1459, Bphyt_6253.
Step 4: dTDP-4-dehydro-beta-L-rhamnose => dTDP-L-rhamnose. dTDP-L-rhamnose + NADP+ <=> dTDP-4-dehydro-beta-L-rhamnose + NADPH + H+ (R02777, EC 1.1.1.133). Catalysed by dTDP-4-dehydrorhamnose reductase: Bphyt_0881, Bphyt_1385, Bphyt_6252.

UDP-GalNAcA biosynthesis, UDP-GlcNAc => UDP-GalNAcA (module M01036, complete in this genome):
Step 1: UDP-N-acetyl-alpha-D-glucosamine => UDP-N-acetyl-2-amino-2-deoxy-D-glucuronate. UDP-N-acetyl-alpha-D-glucosamine + 2 NAD+ + H2O <=> UDP-N-acetyl-2-amino-2-deoxy-D-glucuronate + 2 NADH + 2 H+ (R00421, EC 1.1.1.136). Catalysed by UDP-N-acetyl-D-glucosamine/UDP-N-acetyl-D-galactosamine dehydrogenase: Bphyt_4704.
Step 2: UDP-N-acetyl-2-amino-2-deoxy-D-glucuronate <=> UDP-N-acetyl-D-galactosaminuronic acid (R08706, EC 5.1.3.45). Catalysed by UDP-N-acetylglucosamine/UDP-N-acetyl-alpha-D-glucosaminouronate 4-epimerase: Bphyt_4705.
Step 3: From the substrate of step 1: UDP-N-acetyl-alpha-D-glucosamine <=> UDP-N-acetyl-D-galactosamine (R00418, EC 5.1.3.7). Catalysed by UDP-N-acetylglucosamine/UDP-N-acetyl-alpha-D-glucosaminouronate 4-epimerase: Bphyt_4705.
Step 4: UDP-N-acetyl-D-galactosamine => UDP-N-acetyl-D-galactosaminuronic acid. UDP-N-acetyl-D-galactosamine + 2 NAD+ + H2O <=> UDP-N-acetyl-D-galactosaminuronic acid + 2 NADH + 2 H+ (R06894, EC 1.1.1.-). Catalysed by UDP-N-acetyl-D-glucosamine/UDP-N-acetyl-D-galactosamine dehydrogenase: Bphyt_4704.

UDP-MurNAc biosynthesis, anhMurNAc => UDP-MurNAc (module M00996, complete in this genome):
Step 1: 1,6-Anhydro-N-acetyl-beta-muramate => N-Acetylmuramic acid 6-phosphate. ATP + 1,6-Anhydro-N-acetyl-beta-muramate + H2O <=> ADP + N-Acetylmuramic acid 6-phosphate (R12755, EC 2.7.1.170). Catalysed by anhydro-N-acetylmuramic acid kinase: Bphyt_3351.
Step 2: N-Acetylmuramic acid 6-phosphate => N-Acetylmuramate. N-Acetylmuramic acid 6-phosphate + H2O <=> N-Acetylmuramate + Orthophosphate (R11785, EC 3.1.3.105). Catalysed by N-acetyl-D-muramate 6-phosphate phosphatase: Bphyt_3012.
Step 3: N-Acetylmuramate => N-Acetylmuramic acid alpha-1-phosphate. N-Acetylmuramate + ATP <=> N-Acetylmuramic acid alpha-1-phosphate + ADP (R11024, EC 2.7.1.221). Catalysed by N-acetylmuramate 1-kinase: Bphyt_0674.
Step 4: N-Acetylmuramic acid alpha-1-phosphate => UDP-N-acetylmuramate. N-Acetylmuramic acid alpha-1-phosphate + UTP <=> UDP-N-acetylmuramate + Diphosphate (R11025, EC 2.7.7.99). Catalysed by N-acetyl-alpha-D-muramate 1-phosphate uridylyltransferase: Bphyt_0673.

GDP-Man biosynthesis, Fru-6P => GDP-Man (module M01000, complete in this genome):
Step 1: D-Fructose 6-phosphate <=> D-Mannose 6-phosphate. D-Mannose 6-phosphate <=> D-Fructose 6-phosphate (R00772, EC 5.3.1.8). Catalysed by mannose-1-phosphate guanylyltransferase / mannose-6-phosphate isomerase: Bphyt_0817, Bphyt_1722, Bphyt_1954, Bphyt_6271.
Step 2: D-Mannose 6-phosphate <=> D-Mannose 1-phosphate (R01818, EC 5.4.2.8). Catalysed by phosphomannomutase / phosphoglucomutase: Bphyt_0920.
Step 3: D-Mannose 1-phosphate => GDP-mannose. GTP + D-Mannose 1-phosphate <=> Diphosphate + GDP-mannose (R00885, EC 2.7.7.13). Catalysed by mannose-1-phosphate guanylyltransferase / mannose-6-phosphate isomerase: Bphyt_0817, Bphyt_1722, Bphyt_1954, Bphyt_6271.

GDP-6-deoxy-Tal biosynthesis, GDP-Man => GDP-6-deoxy-Tal (module M01019, complete in this genome):
Step 1: GDP-mannose => GDP-4-dehydro-6-deoxy-D-mannose. GDP-mannose <=> GDP-4-dehydro-6-deoxy-D-mannose + H2O (R00888, EC 4.2.1.47). Catalysed by GDPmannose 4,6-dehydratase: Bphyt_0821, Bphyt_1965.
Step 2: GDP-4-dehydro-6-deoxy-D-mannose => GDP-6-deoxy-D-talose. GDP-6-deoxy-D-talose + NAD+ <=> GDP-4-dehydro-6-deoxy-D-mannose + NADH + H+ (R03396, EC 1.1.1.135). Catalysed by GDP-6-deoxy-D-talose 4-dehydrogenase: Bphyt_0877. Alternatively: GDP-6-deoxy-D-talose + NADP+ <=> GDP-4-dehydro-6-deoxy-D-mannose + NADPH + H+ (R03398, EC 1.1.1.135). Catalysed by GDP-6-deoxy-D-talose 4-dehydrogenase: Bphyt_0877.

UDP-ManNAcA biosynthesis, UDP-GlcNAc => UDP-ManNAcA (module M01014, complete in this genome):
Step 1: UDP-N-acetyl-alpha-D-glucosamine <=> UDP-N-acetyl-D-mannosamine (R00420, EC 5.1.3.14). Catalysed by UDP-N-acetylglucosamine 2-epimerase (non-hydrolysing): Bphyt_0888, Bphyt_4321.
Step 2: UDP-N-acetyl-D-mannosamine => UDP-N-acetyl-D-mannosaminouronate. UDP-N-acetyl-D-mannosamine + 2 NAD+ + H2O <=> UDP-N-acetyl-D-mannosaminouronate + 2 NADH + 2 H+ (R03317, EC 1.1.1.336). Catalysed by UDP-N-acetyl-D-mannosaminuronic acid dehydrogenase: Bphyt_4052, Bphyt_6019.

UDP-Galf biosynthesis, UDP-Glc => UDP-Galf (module M01004, complete in this genome):
Step 1: UDP-glucose <=> UDP-alpha-D-galactose (R00291, EC 5.1.3.2). Catalysed by UDP-glucose 4-epimerase: Bphyt_0916, Bphyt_1500, Bphyt_6713.
Step 2: UDP-alpha-D-galactose <=> UDP-alpha-D-galactofuranose (R00505, EC 5.4.99.9). Catalysed by UDP-galactopyranose mutase: Bphyt_0851.

GDP-DDmanHep biosynthesis, sedoheptulose-7P => GDP-DDmanHep (module M01028, partly present):
Step 1: Sedoheptulose 7-phosphate <=> D-glycero-alpha-D-manno-Heptose 7-phosphate (R09769, EC 5.3.1.28). Catalysed by D-sedoheptulose 7-phosphate isomerase: Bphyt_0406.
Step 2: D-glycero-alpha-D-manno-Heptose 7-phosphate => D-glycero-alpha-D-manno-Heptose 1,7-bisphosphate. Reaction R09770.
Step 3: D-glycero-alpha-D-manno-Heptose 1,7-bisphosphate => D-glycero-alpha-D-manno-Heptose 1-phosphate. D-glycero-alpha-D-manno-Heptose 1,7-bisphosphate + H2O <=> D-glycero-alpha-D-manno-Heptose 1-phosphate + Orthophosphate (R09771, EC 3.1.3.83). Catalysed by D-glycero-D-manno-heptose 1,7-bisphosphate phosphatase: Bphyt_0685.
Step 4: D-glycero-alpha-D-manno-Heptose 1-phosphate => GDP-D-glycero-alpha-D-manno-heptose. Reaction R09772.

Further reactions:
- CDP-4-dehydro-6-deoxy-D-glucose => CDP-4-dehydro-3,6-dideoxy-D-glucose. CDP-4-dehydro-3,6-dideoxy-D-glucose + NAD+ + H2O <=> CDP-4-dehydro-6-deoxy-D-glucose + NADH + H+ (R03391, EC 1.17.1.1). Catalysed by CDP-4-dehydro-6-deoxyglucose reductase, E3: Bphyt_3138.
- CDP-4-dehydro-6-deoxy-D-glucose => CDP-4-dehydro-3,6-dideoxy-D-glucose. CDP-4-dehydro-3,6-dideoxy-D-glucose + NADP+ + H2O <=> CDP-4-dehydro-6-deoxy-D-glucose + NADPH + H+ (R03392, EC 1.17.1.1). Catalysed by CDP-4-dehydro-6-deoxyglucose reductase, E3: Bphyt_3138.
- UDP-glucose => UDP-glucuronate. UDP-glucose + H2O + 2 NAD+ <=> UDP-glucuronate + 2 NADH + 2 H+ (R00286, EC 1.1.1.22). Catalysed by UDPglucose 6-dehydrogenase: Bphyt_1956, Bphyt_2997.
- GDP-4-dehydro-6-deoxy-D-mannose => GDP-L-fucose. GDP-L-fucose + NADP+ <=> GDP-4-dehydro-6-deoxy-D-mannose + NADPH + H+ (R05692, EC 1.1.1.271). Catalysed by GDP-L-fucose synthase: Bphyt_0822.
- D-Glucose 1-phosphate => ADP-glucose. ATP + D-Glucose 1-phosphate <=> Diphosphate + ADP-glucose (R00948, EC 2.7.7.27). Catalysed by glucose-1-phosphate adenylyltransferase: Bphyt_1543.
- dTDP-6-deoxy-beta-L-talose <=> dTDP-L-rhamnose (R10279, EC 5.1.3.25). Catalysed by dTDP-L-rhamnose 4-epimerase: Bphyt_6265.
- alpha-D-Glucose 6-phosphate <=> D-Fructose 6-phosphate (R13199, EC 5.3.1.9). Catalysed by glucose-6-phosphate isomerase: Bphyt_1914.
- UDP-L-arabinose <=> UDP-L-arabinofuranose (R09009, EC 5.4.99.9). Catalysed by UDP-galactopyranose mutase: Bphyt_0851.
- N-Acetyl-D-glucosamine => N-Acetyl-alpha-D-glucosamine 1-phosphate. N-Acetyl-D-glucosamine + ATP <=> N-Acetyl-alpha-D-glucosamine 1-phosphate + ADP (R08968, EC 2.7.1.162, 2.7.1.-). Catalysed by N-acetylmuramate 1-kinase: Bphyt_0674.
- D-Fructose => D-Fructose 6-phosphate. ATP + D-Fructose <=> ADP + D-Fructose 6-phosphate (R00760, EC 2.7.1.4). Catalysed by fructokinase: Bphyt_0423.

Modules complete in this genome:
- CMP-KDO biosynthesis, ribulose-5P => CMP-KDO (M00063)
- ADP-LDmanHep biosynthesis, sedoheptulose-7P => ADP-LDmanHep (M00064)
- UDP-Glc biosynthesis, Glc => UDP-Glc (M00549)
- dTDP-L-Rha biosynthesis, Glc-1P => dTDP-L-Rha (M00793)
- UDP-GlcNAc biosynthesis, prokaryotes, Fru-6P => UDP-GlcNAc (M00909)
- UDP-MurNAc biosynthesis, Fru-6P => UDP-MurNAc (M00995)
- GDP-L-Fuc biosynthesis, GDP-Man => GDP-L-Fuc (M01016)
- UDP-GalNAcA biosynthesis, UDP-GlcNAc => UDP-GalNAcA (M01036)
- UDP-ManNAcA biosynthesis, UDP-GlcNAc => UDP-ManNAcA (M01014)
- UDP-MurNAc biosynthesis, anhMurNAc => UDP-MurNAc (M00996)
- UDP-Galf biosynthesis, UDP-Glc => UDP-Galf (M01004)
- GDP-Man biosynthesis, Fru-6P => GDP-Man (M01000)
- GDP-6-deoxy-Tal biosynthesis, GDP-Man => GDP-6-deoxy-Tal (M01019)
